Glycerol metabolism (glycerolipid metabolism) in Saccharomyces cerevisiae
Subsystem of Lahtvee2016 - Automatically generated model for S. cerevisiae - etoh20_3 (BioModels MODEL1511100002), a genome-scale metabolic model of Saccharomyces cerevisiae. It holds 10 reactions.

- ATP + glycerone → ADP + glycerone phosphate in the cytosol. Dihydroxyacetone kinase 1 (EC 2.7.1.29), no gene assigned.
- NADH + glycerone phosphate → NAD(+) + sn-glycerol 3-phosphate in the cytosol. Glycerol-3-phosphate dehydrogenase [NAD+] 1 (EC 1.1.1.8), no gene assigned.
- sn-glycerol 3-phosphate + acyl CoAs → CoA + acyl-sn-glycerol 3-phosphates in the cytosol. Glycerol-3-phosphate O-acyltransferase 2 (EC 2.3.1.15), no gene assigned.
- CoA + acyl-sn-glycerol 3-phosphates → sn-glycerol 3-phosphate + acyl CoAs in the cytosol. Glycerol-3-phosphate O-acyltransferase 1 (EC 2.3.1.15), no gene assigned.
- diglycerides + acyl CoAs → CoA + triglycerides in the cytosol. Diacylglycerol O-acyltransferase 1 (EC 2.3.1.20), no gene assigned.
- glycerone phosphate + acyl CoAs → CoA + acylglycerone phosphates in the cytosol. Dihydroxyacetone phosphate acyltransferase 2 (EC 2.3.1.42), no gene assigned.
- NADPH + acylglycerone phosphates → NADP(+) + acyl-sn-glycerol 3-phosphates in the cytosol. NADPH-dependent 1-acyldihydroxyacetone phosphate reductase (EC 1.1.1.101), no gene assigned.
- CoA + acylglycerone phosphates → glycerone phosphate + acyl CoAs in the cytosol. Dihydroxyacetone phosphate acyltransferase 1 (EC 2.3.1.42), no gene assigned.
- FAD [mitochondria] + sn-glycerol 3-phosphate [cytosol] → FADH2 [mitochondria] + glycerone phosphate [cytosol]. Glycerol-3-phosphate dehydrogenase, mitochondrial (EC 1.1.99.5), no gene assigned.
- ATP + glycerol → ADP + sn-glycerol 3-phosphate in the cytosol. Glycerol kinase (EC 2.7.1.30), no gene assigned.